# Two-component system - Glaesserella parasuis ZJ0906
KEGG pathway hpaz02020
Organism: Glaesserella parasuis ZJ0906 (Prokaryotes > Bacteria > other Gammaproteobacteria > Glaesserella)
Genes are placed on KEGG's reference pathway by orthology. The organism may not use every step.
Class: Environmental Information Processing > Signal transduction

Interactions and regulation (reference wiring, genes placed by orthology):
- Key: -> activation, -| inhibition, => induced expression, =| repressed expression, --- binding, -+- dissociation, ..> indirect effect, -/- lost interaction, ... state change.
- D-Glucose 6-phosphate is linked to K756_07775 [uhpC] (relation type not given)
- K756_07775 [uhpC] -> K756_07780 [uhpB]
- K756_07780 [uhpB] -> K756_07785 [uhpA] (phosphorylation)
- K756_07785 [uhpA] => uhpT
- cpxA -> K756_04825 [cpxR] (phosphorylation)
- L-Noradrenaline/L-Adrenaline -> K756_08725 [qseC]
- K756_08725 [qseC] -> K756_08730 [qseB] (phosphorylation)
- Ubiquinone/Menaquinone/2-Demethylmenaquinone -| K756_03500 [arcB]
- K756_03500 [arcB] -> K756_10705 [arcA] (phosphorylation)
- glnD -> K756_00140 [glnB]
- L-Noradrenaline/L-Adrenaline is linked to K756_08725 [qseC] (relation type not given)

Genes:
- cpxA (K756_04830): two-component sensor protein [K07640; EC 2.7.13.3]
- K756_04825: transcriptional regulatory protein CpxR/response regulators consisting of a CheY-like receiver domain and a winged-helix DNA-binding domain protein [K07662]
- K756_08725: sensor protein QseC/integral membrane sensor signal transduction histidine kinase [K07645; EC 2.7.13.3]
- K756_08730: two component transcriptional regulator/response regulator consisting of a CheY-like receiver domain and a winged-helix DNA-binding domain protein [K07666]
- K756_03500: aerobic respiration control sensor protein ArcB [K07648; EC 2.7.13.3]
- K756_10705: two-component response regulator [K07773]
- dnaA (K756_10760): chromosomal replication initiation protein [K02313]
- K756_08630: anaerobic C4-dicarboxylate transporter [K07792]
- K756_10765: anaerobic C4-dicarboxylate transporter [K07792]
- K756_07135: fumarate reductase flavoprotein subunit [K00244; EC 1.3.5.1]
- K756_07130: fumarate reductase iron-sulfur subunit [K00245; EC 1.3.5.1]
- K756_07125: fumarate reductase (anaerobic), membrane anchor subunit C [K00246]
- K756_07120: fumarate reductase subunit D [K00247]
- K756_07775: regulatory protein UhpC [K07783]
- K756_07780: sensory histidine kinase UhpB/signal transduction histidine kinase, glucose-6-phosphate specific [K07675; EC 2.7.13.3]
- K756_07785: transcriptional regulatory protein UhpA [K07686]
- uhpT (K756_07790): sugar phosphate antiporter [K07784]
- K756_03595: carbon storage regulator [K03563]
- glnD (K756_07535): PII uridylyl-transferase [K00990; EC 2.7.7.59]
- K756_00140: nitrogen regulatory protein P-II [K04751]
- K756_11115: Glutamine synthetase [K01915; EC 6.3.1.2]
- K756_08785: DNA-binding transcriptional dual regulator Crp [K10914]
- K756_06785: cytochrome D ubiquinol oxidase subunit I [K00425; EC 7.1.1.7]
- K756_06780: cytochrome D ubiquinol oxidase subunit II [K00426; EC 7.1.1.7]
- K756_06870: polysaccharide export protein Wza [K01991]
- K756_06865: cytoplasmic tyrosine phosphatase [K25307; EC 3.1.3.48]
- K756_06860: tyrosine kinase, chain length regulator in capsular polysaccharide biosynthesis [K16692; EC 2.7.10.3]
- K756_11805: UDP-N-acetylglucosamine 2-epimerase [K01791; EC 5.1.3.14]
- K756_11810: UDP-N-acetyl-D-mannosamine dehydrogenase [K02472; EC 1.1.1.336]
